1236608.7 (emmamglass/PATHGENN): beta-Alanine metabolism
Organism: Moraxella catarrhalis BBH18
5 reactions and 9 genes.
The model file names no subsystems; reactions are grouped by the subsystem or pathway that their identifiers have in BiGG, VMH, KEGG or MetaCyc, so a group may be only a fragment of its pathway.
The model names genes by KEGG entries, such as anx:ACH33_09500. These are probably homologs, not this organism's own genes.

1. 3-Hydroxypropionyl-CoA hydro-lyase (rxn32064_c), EC 4.2.1.116, 4.2.1.17
   3-Hydroxypropanoyl-CoA <-> Acrylyl-CoA + H2O  (cytosol)
   Genes: anx:ACH33_09500 or mct:MCR_0091 or dex:HWD60_13890

2. Propanoyl-Coa:(Acceptor) 2,3-Oxidoreductase (rxn32155_c), EC 1.3.99.3
   Acrylyl-CoA + FADH2 -> Propionyl-CoA + FAD  (cytosol)
   Genes: rpc:RPC_0737 or bme:BMEII0495 or hdn:Hden_1982

3. L-Aspartate 1-Carboxy-Lyase (Beta-Alanine-Forming) (rxn00346_c), EC 4.1.1.11, 4.1.1.15
   L-Aspartate + H+ -> beta-Alanine + CO2  (cytosol)
   Genes: mct:MCR_0854

4. Pantoate:Beta-Alanine Ligase (Amp-Forming) (rxn35352_c), EC 6.3.2.1
   Pantoate + ATP + beta-Alanine -> PAN + PPi + AMP + 2 H+  (cytosol)
   Genes: mct:MCR_1833

5. 3-aminopropanal:NAD+ oxidoreductase (rxn31895_c), EC 1.2.1.-, 1.2.1.19, 1.2.1.3
   3-Aminopropanal + H2O + NAD <-> NADH + 2 H+ + beta-Alanine  (cytosol)
   Genes: sld:T261_0279